4-nitrotoluene degradation I in an organism or community that the file does not name
Subsystem of Coprosoma_intestinipullorum_corn_gapFilled_adapted (ParkinsonLab/Chicken_microbiome), a genome-scale metabolic model of an organism or community that the file does not name. It holds 5 reactions and 1 gene.

1. Benzaldehyde:NAD+ oxidoreductase, EC 1.2.1.29
   H2O + NAD + Benzaldehyde <=> 2 H+ + NADH + Benzoate  (cytosol)
   Genes: k141_269_15425_16843
   KEGG R01419, R01486; MetaNetX MNXR96365

2. Gentisate aldehyde:NAD+ oxidoreductase, EC 1.2.1.29
   H2O + NAD + Gentisate aldehyde <=> 2 H+ + NADH + Gentisate  (cytosol)
   Genes: k141_269_15425_16843
   KEGG R02655; MetaNetX MNXR105348

3. 4-Hydroxyphenylacetaldehyde:NAD+ oxidoreductase, EC 1.2.1.29
   H2O + NAD + 4-Hydroxyphenylacetaldehyde <=> 2 H+ + NADH + 4-Hydroxyphenylacetate  (cytosol)
   Genes: k141_269_15425_16843
   MetaNetX MNXR95004

4. 3,4-Dihydroxyphenylacetaldehyde:NAD+ oxidoreductase, EC 1.2.1.29
   H2O + NAD + Protocatechuatealdehyde <=> 2 H+ + NADH + Homoprotocatechuate  (cytosol)
   Genes: k141_269_15425_16843
   KEGG R03300; MetaNetX MNXR94831

5. p-cumic aldehyde:NAD+ oxidoreductase, EC 1.2.1.29
   H2O + NAD + Cuminaldehyde <=> 2 H+ + NADH + p-Cumate  (cytosol)
   Genes: k141_269_15425_16843
   KEGG R05235; MetaNetX MNXR109411